Pathway: Caprolactam degradation - Vibrio parahaemolyticus BB22OP
KEGG pathway vpb00930
Organism: Vibrio parahaemolyticus BB22OP (Prokaryotes > Bacteria > other Gammaproteobacteria > Vibrio)
The steps and any description are KEGG's general ones. This genome's genes are matched to them by orthology.
Class: Metabolism > Xenobiotics biodegradation and metabolism

## Reactions
  5-Carboxy-2-pentenoyl-CoA => (3S)-3-Hydroxyadipyl-CoA. 5-Carboxy-2-pentenoyl-CoA + H2O <=> (3S)-3-Hydroxyadipyl-CoA (R06942, EC 4.2.1.17). Catalysed by 3-hydroxyacyl-CoA dehydrogenase / enoyl-CoA hydratase / 3-hydroxybutyryl-CoA epimerase: VPBB_2026; 3-hydroxyacyl-CoA dehydrogenase / enoyl-CoA hydratase / 3-hydroxybutyryl-CoA epimerase / enoyl-CoA isomerase: VPBB_0029.
  (3S)-3-Hydroxyadipyl-CoA => 3-Oxoadipyl-CoA. (3S)-3-Hydroxyadipyl-CoA + NAD+ <=> 3-Oxoadipyl-CoA + NADH + H+ (R06941, EC 1.1.1.35). Catalysed by 3-hydroxyacyl-CoA dehydrogenase / enoyl-CoA hydratase / 3-hydroxybutyryl-CoA epimerase: VPBB_2026; 3-hydroxyacyl-CoA dehydrogenase / enoyl-CoA hydratase / 3-hydroxybutyryl-CoA epimerase / enoyl-CoA isomerase: VPBB_0029.
